One subsystem of workspaceFinalTests12thSep (franciscozorrilla/Chalmers-iGEM2018), a genome-scale metabolic model of an organism or community that the file does not name: 115 reactions.

reaction | equation | compartment | EC | gene rule | PMID
HMR_3537 | cholesterol-ester pool → 0.0001 cholesterol-ester-10,13,16,19-docosa + 0.0001 cholesterol-ester-10,13,16-docosa + 0.0001 cholesterol-ester-10-hepta + 0.0001 cholesterol-ester-11,14,17-eico + 0.0001 cholesterol-ester-11,14-eicosa + 0.0001 cholesterol-ester-11-docose + 0.0001 cholesterol-ester-11-eico + 0.0001 cholesterol-ester-12,15,18,21-tetracosa + 0.0001 cholesterol-ester-13,16,19-doco + 0.0001 cholesterol-ester-13,16-docosa + 0.0001 cholesterol-ester-13-docose + 0.0001 cholesterol-ester-13-eicose + 0.0001 cholesterol-ester-13-octade + 0.0001 cholesterol-ester-15-tetra + 0.0041 cholesterol-ester-4,7,10,13,16,19-doco + 0.0001 cholesterol-ester-4,7,10,13,16-docosa + 0.0071 cholesterol-ester-5,8,11,14,17-eico + 0.0001 cholesterol-ester-5,8,11-eico + 0.0001 cholesterol-ester-5-tetra + 0.0001 cholesterol-ester-6,9,12,15,18,21-tetra + 0.0001 cholesterol-ester-6,9,12,15,18-tetraco + 0.0001 cholesterol-ester-6,9,12,15-octa + 0.0001 cholesterol-ester-6,9-octa + 0.0001 cholesterol-ester-7,10,13,16,19-docosa + 0.0001 cholesterol-ester-7,10,13,16-docosa + 0.0406 cholesterol-ester-7-hexa + 0.0001 cholesterol-ester-7-octade + 0.0001 cholesterol-ester-7-tetrade + 0.0001 cholesterol-ester-8,11,14,17-eico + 0.0001 cholesterol-ester-8,11-eico + 0.0001 cholesterol-ester-9,12,15,18,21-tetra + 0.0001 cholesterol-ester-9,12,15,18-tetraco + 0.0001 cholesterol-ester-9-eicose + 0.0001 cholesterol-ester-9-heptade + 0.0001 cholesterol-ester-9-octa + 0.0001 cholesterol-ester-9-tetrade + 0.0518 cholesterol-ester-arach + 0.0001 cholesterol-ester-cis-vac + 0.005 cholesterol-ester-dihomo-gamma + 0.0001 cholesterol-ester-docosa + 0.0001 cholesterol-ester-eico + 0.0001 cholesterol-ester-gamma-lin + 0.0001 cholesterol-ester-heneico + 0.0001 cholesterol-ester-hepta + 0.0001 cholesterol-ester-hexacosa + 0.0001 cholesterol-ester-hexecose + 0.0001 cholesterol-ester-laur + 0.5254 cholesterol-ester-lin + 0.0061 cholesterol-ester-linolen + 0.0081 cholesterol-ester-myrist + 0.0001 cholesterol-ester-nanode + 0.1958 cholesterol-ester-ol + 0.138 cholesterol-ester-palm + 0.0001 cholesterol-ester-palmn + 0.0001 cholesterol-ester-penta + 0.0132 cholesterol-ester-stea + 0.0001 cholesterol-ester-tetraco + 0.0001 cholesterol-ester-trico + 0.0001 cholesterol-ester-tridec | system | - | - | -
Steryl-Ester Acylhydrolase | cholesterol-ester-10-hepta + H2O → (10Z)-heptadecenoic acid + cholesterol | system | 3.1.1.13 | - | -
Acyl Coenzyme A:Cholesterol O-Acyltransferase | cholesterol + lauroyl-CoA → cholesterol-ester-laur + CoA | system | 2.3.1.26 | - | -
Steryl-Ester Acylhydrolase | cholesterol-ester-laur + H2O → cholesterol + lauric acid | system | 3.1.1.13 | - | -
Acyl Coenzyme A:Cholesterol O-Acyltransferase | cholesterol + tridecanoyl-CoA → cholesterol-ester-tridec + CoA | system | 2.3.1.26 | - | -
Steryl-Ester Acylhydrolase | cholesterol-ester-tridec + H2O → cholesterol + tridecylic acid | system | 3.1.1.13 | - | -
Acyl Coenzyme A:Cholesterol O-Acyltransferase | cholesterol + myristoyl-CoA → cholesterol-ester-myrist + CoA | system | 2.3.1.26 | - | -
HMR_3540 | cholesterol-ester-myrist + H2O → cholesterol + myristic acid | system | 3.1.1.13 | - | -
Acyl Coenzyme A:Cholesterol O-Acyltransferase | (9E)-tetradecenoyl-CoA + cholesterol → cholesterol-ester-9-tetrade + CoA | system | 2.3.1.26 | - | -
Steryl-Ester Acylhydrolase | cholesterol-ester-9-tetrade + H2O → (9E)-tetradecenoic acid + cholesterol | system | 3.1.1.13 | - | -
Acyl Coenzyme A:Cholesterol O-Acyltransferase | (7Z)-tetradecenoyl-CoA + cholesterol → cholesterol-ester-7-tetrade + CoA | system | 2.3.1.26 | - | -
Steryl-Ester Acylhydrolase | cholesterol-ester-7-tetrade + H2O → (7Z)-tetradecenoic acid + cholesterol | system | 3.1.1.13 | - | -
Acyl Coenzyme A:Cholesterol O-Acyltransferase | 5-tetradecenoyl-CoA + cholesterol → cholesterol-ester-5-tetra + CoA | system | 2.3.1.26 | - | -
Steryl-Ester Acylhydrolase | cholesterol-ester-5-tetra + H2O → cholesterol + physeteric acid | system | 3.1.1.13 | - | -
Acyl Coenzyme A:Cholesterol O-Acyltransferase | cholesterol + pentadecanoyl-CoA → cholesterol-ester-penta + CoA | system | 2.3.1.26 | - | -
Steryl-Ester Acylhydrolase | cholesterol-ester-penta + H2O → cholesterol + pentadecylic acid | system | 3.1.1.13 | - | -
HMR_3632 | cholesterol + palmitoyl-CoA → cholesterol-ester-palm + CoA | system | 2.3.1.26 | - | -
HMR_3545 | cholesterol-ester-palm + H2O → cholesterol + palmitate | system | 3.1.1.13 | - | -
Acyl Coenzyme A:Cholesterol O-Acyltransferase | 7-hexadecenoyl-CoA + cholesterol → cholesterol-ester-7-hexa + CoA | system | 2.3.1.26 | - | -
HMR_3546 | cholesterol-ester-7-hexa + H2O → 7-palmitoleic acid + cholesterol | system | 3.1.1.13 | - | -
HMR_3634 | cholesterol + palmitoleoyl-CoA → cholesterol-ester-palmn + CoA | system | 2.3.1.26 | - | -
HMR_3693 | cholesterol-ester-palmn + H2O → cholesterol + palmitolate | system | 3.1.1.13 | - | -
Acyl Coenzyme A:Cholesterol O-Acyltransferase | cholesterol + heptadecanoyl-CoA → cholesterol-ester-hepta + CoA | system | 2.3.1.26 | - | -
Steryl-Ester Acylhydrolase | cholesterol-ester-hepta + H2O → cholesterol + margaric acid | system | 3.1.1.13 | - | -
Acyl Coenzyme A:Cholesterol O-Acyltransferase | (10Z)-heptadecenoyl-CoA + cholesterol → cholesterol-ester-10-hepta + CoA | system | 2.3.1.26 | - | -
Acyl Coenzyme A:Cholesterol O-Acyltransferase | 9-heptadecenoyl-CoA + cholesterol → cholesterol-ester-9-heptade + CoA | system | 2.3.1.26 | - | -
Steryl-Ester Acylhydrolase | cholesterol-ester-9-heptade + H2O → 9-heptadecylenic acid + cholesterol | system | 3.1.1.13 | - | -
HMR_3638 | cholesterol + stearoyl-CoA → cholesterol-ester-stea + CoA | system | 2.3.1.26 | - | -
HMR_3551 | cholesterol-ester-stea + H2O → cholesterol + stearate | system | 3.1.1.13 | - | -
Acyl Coenzyme A:Cholesterol O-Acyltransferase | (13Z)-octadecenoyl-CoA + cholesterol → cholesterol-ester-13-octade + CoA | system | 2.3.1.26 | - | -
Steryl-Ester Acylhydrolase | cholesterol-ester-13-octade + H2O → (13Z)-octadecenoic acid + cholesterol | system | 3.1.1.13 | - | -
Acyl Coenzyme A:Cholesterol O-Acyltransferase | cholesterol + cis-vaccenoyl-CoA → cholesterol-ester-cis-vac + CoA | system | 2.3.1.26 | - | -
Steryl-Ester Acylhydrolase | cholesterol-ester-cis-vac + H2O → cholesterol + cis-vaccenic acid | system | 3.1.1.13 | - | -
HMR_3641 | cholesterol + oleoyl-CoA → cholesterol-ester-ol + CoA | system | 2.3.1.26 | - | -
HMR_3552 | cholesterol-ester-ol + H2O → cholesterol + oleate | system | 3.1.1.13 | - | -
Acyl Coenzyme A:Cholesterol O-Acyltransferase | (9E)-octadecenoyl-CoA + cholesterol → cholesterol-ester-9-octa + CoA | system | 2.3.1.26 | - | -
Steryl-Ester Acylhydrolase | cholesterol-ester-9-octa + H2O → cholesterol + elaidate | system | 3.1.1.13 | - | -
HMR_3643 | (7Z)-octadecenoyl-CoA + cholesterol → cholesterol-ester-7-octade + CoA | system | 2.3.1.26 | - | -
Acyl Coenzyme A:Cholesterol O-Acyltransferase | (6Z,9Z)-octadecadienoyl-CoA + cholesterol → cholesterol-ester-6,9-octa + CoA | system | 2.3.1.26 | - | -
Steryl-Ester Acylhydrolase | cholesterol-ester-6,9-octa + H2O → (6Z,9Z)-octadecadienoic acid + cholesterol | system | 3.1.1.13 | - | -
Acyl Coenzyme A:Cholesterol O-Acyltransferase | cholesterol + nonadecanoyl-CoA → cholesterol-ester-nanode + CoA | system | 2.3.1.26 | - | -
Steryl-Ester Acylhydrolase | cholesterol-ester-nanode + H2O → cholesterol + nonadecylic acid | system | 3.1.1.13 | - | -
Acyl Coenzyme A:Cholesterol O-Acyltransferase | cholesterol + eicosanoyl-CoA → cholesterol-ester-eico + CoA | system | 2.3.1.26 | - | -
Steryl-Ester Acylhydrolase | cholesterol-ester-eico + H2O → cholesterol + eicosanoate | system | 3.1.1.13 | - | -
Acyl Coenzyme A:Cholesterol O-Acyltransferase | (13Z)-eicosenoyl-CoA + cholesterol → cholesterol-ester-13-eicose + CoA | system | 2.3.1.26 | - | -
Steryl-Ester Acylhydrolase | cholesterol-ester-13-eicose + H2O → (13Z)-eicosenoic acid + cholesterol | system | 3.1.1.13 | - | -
Acyl Coenzyme A:Cholesterol O-Acyltransferase | (11Z)-eicosenoyl-CoA + cholesterol → cholesterol-ester-11-eico + CoA | system | 2.3.1.26 | - | -
Steryl-Ester Acylhydrolase | cholesterol-ester-11-eico + H2O → cholesterol + cis-gondoic acid | system | 3.1.1.13 | - | -
Acyl Coenzyme A:Cholesterol O-Acyltransferase | 9-eicosenoyl-CoA + cholesterol → cholesterol-ester-9-eicose + CoA | system | 2.3.1.26 | - | -
Steryl-Ester Acylhydrolase | cholesterol-ester-9-eicose + H2O → 9-eicosenoic acid + cholesterol | system | 3.1.1.13 | - | -
Acyl Coenzyme A:Cholesterol O-Acyltransferase | (8Z,11Z)-eicosadienoyl-CoA + cholesterol → cholesterol-ester-8,11-eico + CoA | system | 2.3.1.26 | - | -
Steryl-Ester Acylhydrolase | cholesterol-ester-8,11-eico + H2O → 8,11-eicosadienoic acid + cholesterol | system | 3.1.1.13 | - | -
Acyl Coenzyme A:Cholesterol O-Acyltransferase | (5Z,8Z,11Z)-eicosatrienoyl-CoA + cholesterol → cholesterol-ester-5,8,11-eico + CoA | system | 2.3.1.26 | - | -
Steryl-Ester Acylhydrolase | cholesterol-ester-5,8,11-eico + H2O → cholesterol + mead acid | system | 3.1.1.13 | - | -
Acyl Coenzyme A:Cholesterol O-Acyltransferase | cholesterol + heneicosanoyl-CoA → cholesterol-ester-heneico + CoA | system | 2.3.1.26 | - | -
Steryl-Ester Acylhydrolase | cholesterol-ester-heneico + H2O → cholesterol + henicosanoic acid | system | 3.1.1.13 | - | -
Acyl Coenzyme A:Cholesterol O-Acyltransferase | cholesterol + docosanoyl-CoA → cholesterol-ester-docosa + CoA | system | 2.3.1.26 | - | -
Steryl-Ester Acylhydrolase | cholesterol-ester-docosa + H2O → behenic acid + cholesterol | system | 3.1.1.13 | - | -
Acyl Coenzyme A:Cholesterol O-Acyltransferase | (13Z)-docosenoyl-CoA + cholesterol → cholesterol-ester-13-docose + CoA | system | 2.3.1.26 | - | -
Steryl-Ester Acylhydrolase | cholesterol-ester-13-docose + H2O → cholesterol + cis-erucic acid | system | 3.1.1.13 | - | -
Acyl Coenzyme A:Cholesterol O-Acyltransferase | (11Z)-docosenoyl-CoA + cholesterol → cholesterol-ester-11-docose + CoA | system | 2.3.1.26 | - | -
Steryl-Ester Acylhydrolase | cholesterol-ester-11-docose + H2O → cholesterol + cis-cetoleic acid | system | 3.1.1.13 | - | -
Acyl Coenzyme A:Cholesterol O-Acyltransferase | cholesterol + tricosanoyl-CoA → cholesterol-ester-trico + CoA | system | 2.3.1.26 | - | -
Steryl-Ester Acylhydrolase | cholesterol-ester-trico + H2O → cholesterol + tricosanoic acid | system | 3.1.1.13 | - | -
Acyl Coenzyme A:Cholesterol O-Acyltransferase | cholesterol + tetracosanoyl-CoA → cholesterol-ester-tetraco + CoA | system | 2.3.1.26 | - | -
Steryl-Ester Acylhydrolase | cholesterol-ester-tetraco + H2O → cholesterol + lignocerate | system | 3.1.1.13 | - | -
Acyl Coenzyme A:Cholesterol O-Acyltransferase | (15Z)-tetracosenoyl-CoA + cholesterol → cholesterol-ester-15-tetra + CoA | system | 2.3.1.26 | - | -
Steryl-Ester Acylhydrolase | cholesterol-ester-15-tetra + H2O → cholesterol + nervonic acid | system | 3.1.1.13 | - | -
Acyl Coenzyme A:Cholesterol O-Acyltransferase | cholesterol + hexacosanoyl-CoA → cholesterol-ester-hexacosa + CoA | system | 2.3.1.26 | - | -
Steryl-Ester Acylhydrolase | cholesterol-ester-hexacosa + H2O → cerotic acid + cholesterol | system | 3.1.1.13 | - | -
Acyl Coenzyme A:Cholesterol O-Acyltransferase | cholesterol + hexacosenoyl-CoA → cholesterol-ester-hexecose + CoA | system | 2.3.1.26 | - | -
Steryl-Ester Acylhydrolase | cholesterol-ester-hexecose + H2O → cholesterol + ximenic acid | system | 3.1.1.13 | - | -
HMR_3661 | cholesterol + linolenoyl-CoA → cholesterol-ester-linolen + CoA | system | 2.3.1.26 | - | -
HMR_3574 | cholesterol-ester-linolen + H2O → cholesterol + linolenate | system | 3.1.1.13 | - | -
Acyl Coenzyme A:Cholesterol O-Acyltransferase | (6Z,9Z,12Z,15Z)-octadecatetraenoyl-CoA + cholesterol → cholesterol-ester-6,9,12,15-octa + CoA | system | 2.3.1.26 | - | -
Steryl-Ester Acylhydrolase | cholesterol-ester-6,9,12,15-octa + H2O → cholesterol + stearidonic acid | system | 3.1.1.13 | - | -
Acyl Coenzyme A:Cholesterol O-Acyltransferase | (8Z,11Z,14Z,17Z)-eicosatetraenoyl-CoA + cholesterol → cholesterol-ester-8,11,14,17-eico + CoA | system | 2.3.1.26 | - | -
Steryl-Ester Acylhydrolase | cholesterol-ester-8,11,14,17-eico + H2O → cholesterol + omega-3-arachidonic acid | system | 3.1.1.13 | - | -
Acyl Coenzyme A:Cholesterol O-Acyltransferase | (5Z,8Z,11Z,14Z,17Z)-eicosapentaenoyl-CoA + cholesterol → cholesterol-ester-5,8,11,14,17-eico + CoA | system | 2.3.1.26 | - | -
HMR_3577 | cholesterol-ester-5,8,11,14,17-eico + H2O → cholesterol + EPA | system | 3.1.1.13 | - | -
Acyl Coenzyme A:Cholesterol O-Acyltransferase | (7Z,10Z,13Z,16Z,19Z)-docosapentaenoyl-CoA + cholesterol → cholesterol-ester-7,10,13,16,19-docosa + CoA | system | 2.3.1.26 | - | -
Steryl-Ester Acylhydrolase | cholesterol-ester-7,10,13,16,19-docosa + H2O → cholesterol + DPA | system | 3.1.1.13 | - | -
Acyl Coenzyme A:Cholesterol O-Acyltransferase | (9Z,12Z,15Z,18Z,21Z)-tetracosapentaenoyl-CoA + cholesterol → cholesterol-ester-9,12,15,18,21-tetra + CoA | system | 2.3.1.26 | - | -
Steryl-Ester Acylhydrolase | cholesterol-ester-9,12,15,18,21-tetra + H2O → (9Z,12Z,15Z,18Z,21Z)-TPA + cholesterol | system | 3.1.1.13 | - | -
Acyl Coenzyme A:Cholesterol O-Acyltransferase | (6Z,9Z,12Z,15Z,18Z,21Z)-tetracosahexaenoyl-CoA + cholesterol → cholesterol-ester-6,9,12,15,18,21-tetra + CoA | system | 2.3.1.26 | - | -
Steryl-Ester Acylhydrolase | cholesterol-ester-6,9,12,15,18,21-tetra + H2O → (6Z,9Z,12Z,15Z,18Z,21Z)-THA + cholesterol | system | 3.1.1.13 | - | -
Acyl Coenzyme A:Cholesterol O-Acyltransferase | (4Z,7Z,10Z,13Z,16Z,19Z)-docosahexaenoyl-CoA + cholesterol → cholesterol-ester-4,7,10,13,16,19-doco + CoA | system | 2.3.1.26 | - | -
HMR_3581 | cholesterol-ester-4,7,10,13,16,19-doco + H2O → cholesterol + DHA | system | 3.1.1.13 | - | -
Acyl Coenzyme A:Cholesterol O-Acyltransferase | (11Z,14Z,17Z)-eicosatrienoyl-CoA + cholesterol → cholesterol-ester-11,14,17-eico + CoA | system | 2.3.1.26 | - | -
Steryl-Ester Acylhydrolase | cholesterol-ester-11,14,17-eico + H2O → (11Z,14Z,17Z)-eicosatrienoic acid + cholesterol | system | 3.1.1.13 | - | -
Acyl Coenzyme A:Cholesterol O-Acyltransferase | 13,16,19-docosatrienoyl-CoA + cholesterol → cholesterol-ester-13,16,19-doco + CoA | system | 2.3.1.26 | - | -
Steryl-Ester Acylhydrolase | cholesterol-ester-13,16,19-doco + H2O → 13,16,19-docosatrienoic acid + cholesterol | system | 3.1.1.13 | - | -
HMR_3671 | 10,13,16,19-docosatetraenoyl-CoA + cholesterol → cholesterol-ester-10,13,16,19-docosa + CoA | system | 2.3.1.26 | - | -
HMR_3672 | 12,15,18,21-tetracosatetraenoyl-CoA + cholesterol → cholesterol-ester-12,15,18,21-tetracosa + CoA | system | 2.3.1.26 | - | -
HMR_3673 | cholesterol + linoleoyl-CoA → cholesterol-ester-lin + CoA | system | 2.3.1.26 | - | -
HMR_3586 | cholesterol-ester-lin + H2O → cholesterol + linoleate | system | 3.1.1.13 | - | -
HMR_3674 | cholesterol + gamma-linolenoyl-CoA → cholesterol-ester-gamma-lin + CoA | system | 2.3.1.26 | - | -
HMR_3733 | cholesterol-ester-gamma-lin + H2O → cholesterol + gamma-linolenate | system | 3.1.1.13 | - | -
Acyl Coenzyme A:Cholesterol O-Acyltransferase | cholesterol + dihomo-gamma-linolenoyl-CoA → cholesterol-ester-dihomo-gamma + CoA | system | 2.3.1.26 | - | -
HMR_3588 | cholesterol-ester-dihomo-gamma + H2O → cholesterol + dihomo-gamma-linolenate | system | 3.1.1.13 | - | -
HMR_3676 | arachidonyl-CoA + cholesterol → cholesterol-ester-arach + CoA | system | 2.3.1.26 | - | -
HMR_3589 | cholesterol-ester-arach + H2O → arachidonate + cholesterol | system | 3.1.1.13 | - | -
Acyl Coenzyme A:Cholesterol O-Acyltransferase | (7Z,10Z,13Z,16Z)-docosatetraenoyl-CoA + cholesterol → cholesterol-ester-7,10,13,16-docosa + CoA | system | 2.3.1.26 | - | -
Steryl-Ester Acylhydrolase | cholesterol-ester-7,10,13,16-docosa + H2O → adrenic acid + cholesterol | system | 3.1.1.13 | - | -
Acyl Coenzyme A:Cholesterol O-Acyltransferase | (9Z,12Z,15Z,18Z)-tetracosatetraenoyl-CoA + cholesterol → cholesterol-ester-9,12,15,18-tetraco + CoA | system | 2.3.1.26 | - | -
Steryl-Ester Acylhydrolase | cholesterol-ester-9,12,15,18-tetraco + H2O → (9Z,12Z,15Z,18Z)-TTA + cholesterol | system | 3.1.1.13 | - | -
Acyl Coenzyme A:Cholesterol O-Acyltransferase | (6Z,9Z,12Z,15Z,18Z)-tetracosapentaenoyl-CoA + cholesterol → cholesterol-ester-6,9,12,15,18-tetraco + CoA | system | 2.3.1.26 | - | -
Steryl-Ester Acylhydrolase | cholesterol-ester-6,9,12,15,18-tetraco + H2O → (6Z,9Z,12Z,15Z,18Z)-TPA + cholesterol | system | 3.1.1.13 | - | -
Acyl Coenzyme A:Cholesterol O-Acyltransferase | (4Z,7Z,10Z,13Z,16Z)-docosapentaenoyl-CoA + cholesterol → cholesterol-ester-4,7,10,13,16-docosa + CoA | system | 2.3.1.26 | - | -
Steryl-Ester Acylhydrolase | cholesterol-ester-4,7,10,13,16-docosa + H2O → (4Z,7Z,10Z,13Z,16Z)-DPA + cholesterol | system | 3.1.1.13 | - | -
Acyl Coenzyme A:Cholesterol O-Acyltransferase | (11Z,14Z)-eicosadienoyl-CoA + cholesterol → cholesterol-ester-11,14-eicosa + CoA | system | 2.3.1.26 | - | -
Steryl-Ester Acylhydrolase | cholesterol-ester-11,14-eicosa + H2O → (11Z,14Z)-eicosadienoic acid + cholesterol | system | 3.1.1.13 | - | -
Acyl Coenzyme A:Cholesterol O-Acyltransferase | (13Z,16Z)-docosadienoyl-CoA + cholesterol → cholesterol-ester-13,16-docosa + CoA | system | 2.3.1.26 | - | -
Steryl-Ester Acylhydrolase | cholesterol-ester-13,16-docosa + H2O → (13Z,16Z)-docosadienoic acid + cholesterol | system | 3.1.1.13 | - | -
HMR_3683 | 10,13,16-docosatrienoyl-CoA + cholesterol → cholesterol-ester-10,13,16-docosa + CoA | system | 2.3.1.26 | - | -

Subsystem: Formation and hydrolysis of cholesterol esters